One subsystem of UTI89 (AuReMe/MeneVal), a genome-scale metabolic model of an organism or community that the file does not name: 4 reactions and 3 genes.

- NAD+ + H2O -> AMP + β-nicotinamide D-ribonucleotide + 2 H+ in the cytosol. NADH pyrophosphatase, encoded by UTI89_C3823.
- β-nicotinate D-ribonucleotide + ATP + H+ -> nicotinate adenine dinucleotide + diphosphate in the cytosol. nicotinate-nucleotide adenylyltransferase, encoded by UTI89_C0642.
- ATP + L-glutamine + nicotinate adenine dinucleotide + H2O -> H+ + L-glutamate + AMP + diphosphate + NAD+ in the cytosol. NH(3)-dependent NAD(+) synthetase, encoded by UTI89_C1934.
- nicotinate adenine dinucleotide + ammonium + ATP -> H+ + AMP + diphosphate + NAD+ in the cytosol. NH(3)-dependent NAD(+) synthetase, encoded by UTI89_C1934.

Subsystem: NAD salvage pathway II (PNC IV cycle)